One subsystem of AGORA2 Lactobacillus brevis subsp gravesensis ATCC 27305, a genome-scale metabolic model of Lactobacillus brevis subsp gravesensis ATCC 27305, version 2.01: 8 reactions and 16 genes.
Reactions are grouped by the subsystem they have in other AGORA2 strains.

1. Erythrose 4-phosphate dehydrogenase, EC 1.2.1.72
   D-Erythrose 4-phosphate + H2O + NAD+ <=> 4-Phospho-D-erythronate + 2 H+ + NADH  (cytoplasm)
   Genes: 525310.3.1065.peg or 525310.3.1099.peg or 525310.3.2513.peg

2. Erythronate 4-phosphate (4per) dehydrogenase, EC 1.1.1.290
   4-Phospho-D-erythronate + NAD+ <=> H+ + NADH + 2-Oxo-3-hydroxy-4-phosphobutanoate  (cytoplasm)
   Genes: 525310.3.1397_4.peg or 525310.3.1600_4.peg or 525310.3.1945_4.peg or 525310.3.2300_4.peg or 525310.3.891_4.peg or 525310.3.934_4.peg or 525310.3.97_4.peg

3. O-Phospho-4-hydroxy-L-threonine:2-oxoglutarate aminotransferase, EC 2.6.1.52
   L-glutamate + 2-Oxo-3-hydroxy-4-phosphobutanoate <=> 2-Oxoglutarate + O-Phospho-4-hydroxy-L-threonine  (cytoplasm)
   Genes: 525310.3.98.peg

4. 4-Hydroxy-L-threonine synthase, EC 4.2.3.1
   H2O + O-Phospho-4-hydroxy-L-threonine => 4-Hydroxy-L-threonine + phosphate  (cytoplasm)
   Genes: 525310.3.peg.1127

5. Pyridoxine biosynthesis glutamine amidotransferase, EC 2.4.2.-
   Glyceraldehyde 3-phosphate + L-glutamine + D-ribulose 5-phosphate(2-) => L-glutamate + 3 H2O + H+ + phosphate + Pyridoxal 5-phosphate  (cytoplasm)
   Genes: 525310.3.peg.769 and 525310.3.peg.770

6. Pyridoxamine Kinase, EC 2.7.1.35
   ATP + Pyridoxamine => ADP + H+ + Pyridoxamine 5-phosphate  (cytoplasm)
   Genes: 525310.3.peg.1000

7. Pyridoxal Kinase, EC 2.7.1.35
   ATP + Pyridoxal => ADP + H+ + Pyridoxal 5-phosphate  (cytoplasm)
   Genes: 525310.3.1000_11.peg

8. Pyridoxine Kinase, EC 2.7.1.35
   ATP + Pyridoxine => ADP + H+ + Pyridoxine 5-phosphate  (cytoplasm)
   Genes: 525310.3.peg.1000

Subsystem: Vitamin B6 metabolism